# Amino sugar and nucleotide sugar metabolism - Lactococcus lactis subsp. lactis KLDS 4.0325
KEGG pathway lld00520
Organism: Lactococcus lactis subsp. lactis KLDS 4.0325 (Prokaryotes > Bacteria > Bacilli > Lactococcus)
Derived from the reference map by orthology, which does not show that the pathway is active here.
Class: Metabolism > Glycan biosynthesis and metabolism

UDP-MurNAc biosynthesis, Fru-6P => UDP-MurNAc (module M00995, complete in this genome):
1. D-Fructose 6-phosphate => D-Glucosamine 6-phosphate. L-Glutamine + D-Fructose 6-phosphate <=> L-Glutamate + D-Glucosamine 6-phosphate (R00768, EC 2.6.1.16). Catalysed by glutamine---fructose-6-phosphate transaminase (isomerizing): glmS (P620_05750).
2. D-Glucosamine 6-phosphate <=> alpha-D-Glucosamine 1-phosphate. alpha-D-Glucosamine 1-phosphate <=> D-Glucosamine 6-phosphate (R02060, EC 5.4.2.10). Catalysed by phosphoglucosamine mutase: P620_02655.
3. alpha-D-Glucosamine 1-phosphate => N-Acetyl-alpha-D-glucosamine 1-phosphate. Acetyl-CoA + alpha-D-Glucosamine 1-phosphate <=> CoA + N-Acetyl-alpha-D-glucosamine 1-phosphate (R05332, EC 2.3.1.157). Catalysed by bifunctional UDP-N-acetylglucosamine pyrophosphorylase / glucosamine-1-phosphate N-acetyltransferase: glmU (P620_10620).
4. N-Acetyl-alpha-D-glucosamine 1-phosphate => UDP-N-acetyl-alpha-D-glucosamine. UTP + N-Acetyl-alpha-D-glucosamine 1-phosphate <=> Diphosphate + UDP-N-acetyl-alpha-D-glucosamine (R00416, EC 2.7.7.23). Catalysed by bifunctional UDP-N-acetylglucosamine pyrophosphorylase / glucosamine-1-phosphate N-acetyltransferase: glmU.
5. UDP-N-acetyl-alpha-D-glucosamine => UDP-N-acetyl-3-(1-carboxyvinyl)-D-glucosamine. Phosphoenolpyruvate + UDP-N-acetyl-alpha-D-glucosamine <=> UDP-N-acetyl-3-(1-carboxyvinyl)-D-glucosamine + Orthophosphate (R00660, EC 2.5.1.7). Catalysed by UDP-N-acetylglucosamine 1-carboxyvinyltransferase: murA (P620_03070), P620_02000.
6. UDP-N-acetyl-3-(1-carboxyvinyl)-D-glucosamine => UDP-N-acetylmuramate. UDP-N-acetylmuramate + NAD+ <=> UDP-N-acetyl-3-(1-carboxyvinyl)-D-glucosamine + NADH + H+ (R03191, EC 1.3.1.98). Catalysed by UDP-N-acetylmuramate dehydrogenase: murB (P620_06295). Alternatively: UDP-N-acetylmuramate + NADP+ <=> UDP-N-acetyl-3-(1-carboxyvinyl)-D-glucosamine + NADPH + H+ (R03192, EC 1.3.1.98). Catalysed by UDP-N-acetylmuramate dehydrogenase: murB.

UDP-Gal biosynthesis, Gal => UDP-Gal (module M00554, complete in this genome):
1. alpha-D-Galactose => alpha-D-Galactose 1-phosphate. ATP + alpha-D-Galactose <=> ADP + alpha-D-Galactose 1-phosphate (R01092, EC 2.7.1.6). Catalysed by galactokinase: P620_11455.
2. alpha-D-Galactose 1-phosphate <=> UDP-alpha-D-galactose. UDP-glucose + alpha-D-Galactose 1-phosphate <=> D-Glucose 1-phosphate + UDP-alpha-D-galactose (R00955, EC 2.7.7.12). Catalysed by UDPglucose--hexose-1-phosphate uridylyltransferase: P620_11450.

UDP-Glc biosynthesis, Glc => UDP-Glc (module M00549, partly present):
1. alpha-D-Glucose => alpha-D-Glucose 6-phosphate. ATP + alpha-D-Glucose <=> ADP + alpha-D-Glucose 6-phosphate (R01786, EC 2.7.1.2). Catalysed by glucokinase: P620_11780.
2. alpha-D-Glucose 6-phosphate <=> D-Glucose 1-phosphate. Reaction R00959. No gene is listed for this step.
3. D-Glucose 1-phosphate <=> UDP-glucose. UTP + D-Glucose 1-phosphate <=> Diphosphate + UDP-glucose (R00289, EC 2.7.7.9). Catalysed by UTP--glucose-1-phosphate uridylyltransferase: galU (P620_07665).

Further reactions:
  UDP-glucose => UDP-glucuronate. UDP-glucose + H2O + 2 NAD+ <=> UDP-glucuronate + 2 NADH + 2 H+ (R00286, EC 1.1.1.22). Catalysed by UDPglucose 6-dehydrogenase: P620_06670, P620_14690.
  D-Fructose 6-phosphate <=> D-Mannose 6-phosphate. D-Mannose 6-phosphate <=> D-Fructose 6-phosphate (R00772, EC 5.3.1.8). Catalysed by mannose-6-phosphate isomerase: manA (P620_04220).
  UDP-glucose <=> UDP-alpha-D-galactose (R00291, EC 5.1.3.2). Catalysed by UDP-glucose 4-epimerase: P620_00515, P620_01380, galE (P620_11435).
  D-Glucosamine 6-phosphate => D-Fructose 6-phosphate. D-Glucosamine 6-phosphate + H2O <=> D-Fructose 6-phosphate + Ammonia (R00765, EC 3.5.99.6). Catalysed by glucosamine-6-phosphate deaminase: P620_08575.
  Chitin => N-Acetyl-D-glucosamine. Chitin + H2O <=> N-Acetyl-D-glucosamine + Chitin (R01206, EC 3.2.1.14). Catalysed by chitinase: P620_11275, P620_14645.
  N-Acetyl-D-mannosamine 6-phosphate <=> N-Acetyl-D-glucosamine 6-phosphate. N-Acetyl-D-glucosamine 6-phosphate <=> N-Acetyl-D-mannosamine 6-phosphate (R02087, EC 5.1.3.9). Catalysed by N-acylglucosamine-6-phosphate 2-epimerase: P620_06745.
  N-Acetyl-D-glucosamine 6-phosphate => D-Glucosamine 6-phosphate. N-Acetyl-D-glucosamine 6-phosphate + H2O <=> D-Glucosamine 6-phosphate + Acetate (R02059, EC 3.5.1.25). Catalysed by N-acetylglucosamine-6-phosphate deacetylase: nagA (P620_07645).
  N-Acetyl-D-glucosamine => N-Acetyl-D-glucosamine 6-phosphate. Protein N(pi)-phospho-L-histidine + N-Acetyl-D-glucosamine <=> Protein histidine + N-Acetyl-D-glucosamine 6-phosphate (R05199, EC 2.7.1.193). Catalysed by sugar PTS system EIIA component: P620_02665.
  Chitin => Chitobiose. Chitin + H2O <=> Chitobiose + Chitin (R02334, EC 3.2.1.14). Catalysed by chitinase: P620_11275, P620_14645.
  Chitobiose => N-Acetyl-D-glucosamine. Chitobiose + H2O <=> 2 N-Acetyl-D-glucosamine (R00022, EC 3.2.1.52). Catalysed by beta-N-acetylhexosaminidase: P620_02805; hexosaminidase: P620_08185.
  N-Acetylmuramic acid 6-phosphate <=> N-Acetyl-D-glucosamine 6-phosphate. (R)-Lactate + N-Acetyl-D-glucosamine 6-phosphate <=> N-Acetylmuramic acid 6-phosphate + H2O (R08555, EC 4.2.1.126). Catalysed by N-acetylmuramic acid 6-phosphate etherase: murQ (P620_06135).
  N-Acetylmuramate => N-Acetylmuramic acid 6-phosphate. N-Acetylmuramate + Protein N(pi)-phospho-L-histidine <=> N-Acetylmuramic acid 6-phosphate + Protein histidine (R08559, EC 2.7.1.192). Catalysed by sugar PTS system EIIA component: P620_02665.
  alpha-D-Glucose 6-phosphate <=> beta-D-Fructose 6-phosphate (R02740, EC 5.3.1.9). Catalysed by glucose-6-phosphate isomerase: P620_12735.
  alpha-D-Glucose 6-phosphate <=> D-Fructose 6-phosphate (R13199, EC 5.3.1.9). Catalysed by glucose-6-phosphate isomerase: P620_12735.
  D-Glucose 1-phosphate <=> ADP-glucose. ATP + D-Glucose 1-phosphate <=> Diphosphate + ADP-glucose (R00948, EC 2.7.7.27). Catalysed by glucose-1-phosphate adenylyltransferase: P620_03825, glgD (P620_03830).
  1,4-beta-D-Xylan => D-Xylose. D-Xylose + 1,4-beta-D-Xylan <=> 1,4-beta-D-Xylan + H2O (R01433, EC 3.2.1.37). Catalysed by xylan 1,4-beta-xylosidase: P620_08240.
  D-Mannose => D-Mannose 6-phosphate. Protein N(pi)-phospho-L-histidine + D-Mannose <=> Protein histidine + D-Mannose 6-phosphate (R02630, EC 2.7.1.191). Catalysed by mannose PTS system EIIAB component: P620_09590; mannose PTS system EIIC component: P620_09595; mannose PTS system EIID component: P620_09600.
  D-Fructose => D-Fructose 6-phosphate. ATP + D-Fructose <=> ADP + D-Fructose 6-phosphate (R00760, EC 2.7.1.4). Catalysed by fructokinase: P620_08150.
  D-Glucose => alpha-D-Glucose 6-phosphate. Protein N(pi)-phospho-L-histidine + D-Glucose <=> Protein histidine + alpha-D-Glucose 6-phosphate (R02738, EC 2.7.1.199). Catalysed by sugar PTS system EIIA component: P620_02665.

Other genes on the map:
  P620_06640: aminotransferase class V-fold PLP-dependent enzyme [K13010; EC 2.6.1.102]

Modules complete in this genome:
  UDP-Gal biosynthesis, Gal => UDP-Gal (M00554)
  UDP-GlcNAc biosynthesis, prokaryotes, Fru-6P => UDP-GlcNAc (M00909)
  UDP-MurNAc biosynthesis, Fru-6P => UDP-MurNAc (M00995)
